# 2-Oxocarboxylic acid metabolism - Pseudomonas sp. SD17-1
KEGG pathway psdd01210
Organism: Pseudomonas sp. SD17-1 (Prokaryotes > Bacteria > other Gammaproteobacteria > Pseudomonas)
Projected from a reference pathway through KEGG orthologs, so not all of it need apply to this organism.
Only part of this genome's gene assignments is listed here.
Class: Pathway map

[Citrate cycle, first carbon oxidation, oxaloacetate => 2-oxoglutarate (module M00010, complete in this genome)]
Step 1: Oxaloacetate + Acetyl-CoA => Citrate. Citrate + CoA <=> Acetyl-CoA + H2O + Oxaloacetate (R00351, EC 2.3.3.5). Catalysed by 2-methylcitrate synthase: prpC (N0B28_09170).
Step 2: Citrate => Isocitrate. Citrate <=> cis-Aconitate + H2O (R01325, EC 4.2.1.3). Catalysed by aconitate hydratase 2 / 2-methylisocitrate dehydratase: acnB (N0B28_09190). Then: Isocitrate <=> cis-Aconitate + H2O (R01900, EC 4.2.1.3). Catalysed by aconitate hydratase 2 / 2-methylisocitrate dehydratase: acnB. Alternatively: Citrate <=> Isocitrate (R01324, EC 4.2.1.3). Catalysed by aconitate hydratase 2 / 2-methylisocitrate dehydratase: acnB.
Step 3: Isocitrate => 2-Oxoglutarate. Reaction R01899 then R00268 or R00267 or R00709.

[Ornithine biosynthesis, glutamate => ornithine (module M00028, partly present)]
Step 1: L-Glutamate => N-Acetyl-L-glutamate. Acetyl-CoA + L-Glutamate <=> CoA + N-Acetyl-L-glutamate (R00259, EC 2.3.1.1). Catalysed by amino-acid N-acetyltransferase: argA (N0B28_25055).
Step 2: N-Acetyl-L-glutamate => N-Acetyl-L-glutamate 5-phosphate. ATP + N-Acetyl-L-glutamate <=> ADP + N-Acetyl-L-glutamate 5-phosphate (R02649, EC 2.7.2.8). Catalysed by acetylglutamate kinase: argB (N0B28_25685).
Step 3: N-Acetyl-L-glutamate 5-phosphate => N-Acetyl-L-glutamate 5-semialdehyde. N-Acetyl-L-glutamate 5-semialdehyde + Orthophosphate + NADP+ <=> N-Acetyl-L-glutamate 5-phosphate + NADPH + H+ (R03443, EC 1.2.1.38). Catalysed by N-acetyl-gamma-glutamyl-phosphate reductase: argC (N0B28_23780).
Step 4: N-Acetyl-L-glutamate 5-semialdehyde => N-Acetylornithine. Reaction R02283.
Step 5: N-Acetylornithine => L-Ornithine. Reaction R00669 or R02282.

[Further reactions]
Pyruvate => (S)-2-Acetolactate. (S)-2-Acetolactate + CO2 <=> 2 Pyruvate (R00226, EC 2.2.1.6). Catalysed by acetolactate synthase I/III small subunit: ilvN (N0B28_22315).
2-Oxobutanoate => (S)-2-Aceto-2-hydroxybutanoate. Pyruvate + 2-Oxobutanoate <=> (S)-2-Aceto-2-hydroxybutanoate + CO2 (R08648, EC 2.2.1.6). Catalysed by acetolactate synthase I/III small subunit: ilvN.
(R)-2-Methylmalate => 2-Methylmaleate. (R)-2-Methylmalate <=> 2-Methylmaleate + H2O (R03896, EC 4.2.1.35). Catalysed by 3-isopropylmalate/(R)-2-methylmalate dehydratase small subunit: leuD (N0B28_18560).
2-Methylmaleate => D-erythro-3-Methylmalate. 2-Methylmaleate + H2O <=> D-erythro-3-Methylmalate (R03898, EC 4.2.1.35). Catalysed by 3-isopropylmalate/(R)-2-methylmalate dehydratase small subunit: leuD.
alpha-Isopropylmalate => 2-Isopropylmaleate. alpha-Isopropylmalate <=> 2-Isopropylmaleate + H2O (R03968, EC 4.2.1.33). Catalysed by 3-isopropylmalate/(R)-2-methylmalate dehydratase small subunit: leuD.
2-Isopropylmaleate => (2R,3S)-3-Isopropylmalate. (2R,3S)-3-Isopropylmalate <=> 2-Isopropylmaleate + H2O (R04001, EC 4.2.1.33). Catalysed by 3-isopropylmalate/(R)-2-methylmalate dehydratase small subunit: leuD.
4-Phospho-L-aspartate => L-Aspartate 4-semialdehyde. L-Aspartate 4-semialdehyde + Orthophosphate + NADP+ <=> 4-Phospho-L-aspartate + NADPH + H+ (R02291, EC 1.2.1.11). Catalysed by aspartate-semialdehyde dehydrogenase: asd (N0B28_18545).
2-Oxoglutarate => Succinyl-CoA. 2-Oxoglutarate + CoA + NAD+ <=> Succinyl-CoA + CO2 + NADH + H+ (R08549, EC 1.2.1.105). Catalysed by dihydrolipoyl dehydrogenase: lpdA (N0B28_07725), lpdA (N0B28_08845), lpdA (N0B28_26120); 2-oxoglutarate dehydrogenase E2 component (dihydrolipoamide succinyltransferase): odhB (N0B28_08840).
2-Oxoadipate => Glutaryl-CoA. 2-Oxoadipate + CoA + NAD+ <=> Glutaryl-CoA + CO2 + NADH + H+ (R01933, EC 1.2.1.-). Catalysed by dihydrolipoyl dehydrogenase: lpdA; 2-oxoglutarate dehydrogenase E2 component (dihydrolipoamide succinyltransferase): odhB.
Pyruvate => Acetyl-CoA. Pyruvate + CoA + NAD+ <=> Acetyl-CoA + CO2 + NADH + H+ (R00209, EC 1.2.1.104). Catalysed by pyruvate dehydrogenase E1 component: aceE (N0B28_24265); dihydrolipoyl dehydrogenase: lpdA.
3-Methyl-2-oxobutanoic acid => 2-Methylpropanoyl-CoA. 3-Methyl-2-oxobutanoic acid + CoA + NAD+ <=> 2-Methylpropanoyl-CoA + CO2 + NADH + H+ (R01210, EC 1.2.1.25). Catalysed by dihydrolipoyl dehydrogenase: lpdA.
(S)-3-Methyl-2-oxopentanoic acid => (S)-2-Methylbutanoyl-CoA. (S)-3-Methyl-2-oxopentanoic acid + CoA + NAD+ <=> (S)-2-Methylbutanoyl-CoA + CO2 + NADH + H+ (R03171, EC 1.2.1.25). Catalysed by dihydrolipoyl dehydrogenase: lpdA.
alpha-Isopropylmalate => (2R,3S)-3-Isopropylmalate. (2R,3S)-3-Isopropylmalate <=> alpha-Isopropylmalate (R10170, EC 4.2.1.33). Catalysed by 3-isopropylmalate/(R)-2-methylmalate dehydratase small subunit: leuD.
4-Methyl-2-oxopentanoate => 3-Methylbutanoyl-CoA. 4-Methyl-2-oxopentanoate + CoA + NAD+ <=> 3-Methylbutanoyl-CoA + CO2 + NADH + H+ (R01651, EC 1.2.1.25). Catalysed by dihydrolipoyl dehydrogenase: lpdA.

[Modules complete in this genome]
Citrate cycle, first carbon oxidation, oxaloacetate => 2-oxoglutarate (M00010)
Citrate cycle, second carbon oxidation, 2-oxoglutarate => oxaloacetate (M00011)
